Recon4_OVCA (SysBioChalmers/EnzymeConstrained_humanModels): Pentose and glucuronate interconversions
Organism: Homo sapiens
9 reactions and 11 genes.

1. HMR_4592, EC 1.1.1.21
   D-xylose + H+ + NADPH ⇌ NADP+ + xylitol  (cytosol)
   Genes: AKR1B1 or AKR1B10

2. HMR_4591, EC 1.1.1.15
   NAD+ + xylitol → H+ + L-xylulose + NADH  (cytosol)
   Genes: PECR or MECR

3. HMR_4590, EC 1.1.1.10
   H+ + L-xylulose + NADPH → NADP+ + xylitol  (cytosol)
   Genes: DCXR

4. HMR_4595, EC 2.7.1.17
   ADP + D-xylulose-5-phosphate ⇌ ATP + D-xylulose  (cytosol)
   Genes: XYLB

5. HMR_8341, EC 1.1.1.21, 1.1.1.2
   H+ + L-arabinose + NADPH → L-arabitol + NADP+  (cytosol)
   Genes: AKR7A2 or AKR1B1 or AKR1A1

6. HMR_8726
   ATP + D-ribulose → ADP + ribulose-5-phosphate  (cytosol)
   Genes: RBKS

7. HMR_8727, EC 2.4.1.117
   H2O + UDP-glucuronate → D-glucuronate 1-phosphate + UMP  (cytosol)
   Genes: ALG5

8. HMR_8729, EC 4.1.1.35
   H2O + UDP-glucuronate → glucuronate + UDP  (cytosol)
   Genes: UXS1

9. HMR_6537, EC 1.1.1.2
   glucuronate + H+ + NADPH ⇌ L-gulonate + NADP+  (cytosol)
   Genes: AKR1A1

Genes: DCXR, PECR, MECR, AKR1B1, AKR1B10, XYLB, AKR7A2, AKR1A1, RBKS, ALG5, UXS1